Pantothenate and CoA biosynthesis - Escherichia coli P12b
KEGG pathway elp00770
Organism: Escherichia coli P12b (Prokaryotes > Bacteria > Enterobacteria > Escherichia)
The steps and any description are KEGG's general ones. This genome's genes are matched to them by orthology.
Class: Metabolism > Metabolism of cofactors and vitamins

## Pantothenate biosynthesis, valine/L-aspartate => pantothenate (module M00119, complete in this genome)
Step 1: L-Valine <=> 3-Methyl-2-oxobutanoic acid. L-Valine + 2-Oxoglutarate <=> 3-Methyl-2-oxobutanoic acid + L-Glutamate (R01214, EC 2.6.1.42). Catalysed by branched-chain amino acid aminotransferase: ilvE (P12B_c3900).
Step 2: 3-Methyl-2-oxobutanoic acid => 2-Dehydropantoate. 5,10-Methylenetetrahydrofolate + 3-Methyl-2-oxobutanoic acid + H2O <=> Tetrahydrofolate + 2-Dehydropantoate (R01226, EC 2.1.2.11). Catalysed by 3-methyl-2-oxobutanoate hydroxymethyltransferase: panB (P12B_c0124).
Step 3: 2-Dehydropantoate <=> (R)-Pantoate. (R)-Pantoate + NADP+ <=> 2-Dehydropantoate + NADPH + H+ (R02472, EC 1.1.1.169). Catalysed by 2-dehydropantoate 2-reductase: apbA (P12B_c0437).
Step 4: New starting compound: L-Aspartate => beta-Alanine. L-Aspartate <=> beta-Alanine + CO2 (R00489, EC 4.1.1.11). Catalysed by aspartate 1-decarboxylase: panD (P12B_c0121).
Step 5: (R)-Pantoate + beta-Alanine => Pantothenate. ATP + (R)-Pantoate + beta-Alanine <=> AMP + Diphosphate + Pantothenate (R02473, EC 6.3.2.1). Catalysed by pantoate--beta-alanine ligase: panC (P12B_c0123).

## Coenzyme A biosynthesis, pantothenate => CoA (module M00120, complete in this genome)
Step 1: Pantothenate => D-4'-Phosphopantothenate. ATP + Pantothenate <=> ADP + D-4'-Phosphopantothenate (R03018, EC 2.7.1.33). Catalysed by type I pantothenate kinase: coaA (P12B_c4091).
Step 2: D-4'-Phosphopantothenate => (R)-4'-Phosphopantothenoyl-L-cysteine. CTP + D-4'-Phosphopantothenate + L-Cysteine <=> CMP + Diphosphate + (R)-4'-Phosphopantothenoyl-L-cysteine (R04231, EC 6.3.2.5). Catalysed by phosphopantothenoylcysteine decarboxylase / phosphopantothenate---cysteine ligase: coaB (P12B_c3767).
Step 3: (R)-4'-Phosphopantothenoyl-L-cysteine => Pantetheine 4'-phosphate. (R)-4'-Phosphopantothenoyl-L-cysteine <=> Pantetheine 4'-phosphate + CO2 (R03269, EC 4.1.1.36). Catalysed by phosphopantothenoylcysteine decarboxylase / phosphopantothenate---cysteine ligase: coaB.
Step 4: Pantetheine 4'-phosphate <=> Dephospho-CoA. ATP + Pantetheine 4'-phosphate <=> Diphosphate + Dephospho-CoA (R03035, EC 2.7.7.3). Catalysed by pantetheine-phosphate adenylyltransferase: coaD (P12B_c3762).
Step 5: Dephospho-CoA => CoA. ATP + Dephospho-CoA <=> ADP + CoA (R00130, EC 2.7.1.24). Catalysed by dephospho-CoA kinase: coaE (P12B_c0093).

## Further reactions
  Pantetheine 4'-phosphate <=> Dephospho-CoA. Dephospho-CoA + H2O <=> Pantetheine 4'-phosphate + AMP (R03036, EC 3.6.1.9). Catalysed by nucleoside triphosphate diphosphatase: mazG (P12B_c2879).
  CoA + Apo-[acyl-carrier protein] => Acyl-carrier protein + Adenosine 3',5'-bisphosphate. CoA + Apo-[acyl-carrier protein] <=> Adenosine 3',5'-bisphosphate + Acyl-carrier protein (R01625, EC 2.7.8.7, 2.7.8.-). Catalysed by holo-[acyl-carrier protein] synthase: acpS (P12B_c2664); 4'-phosphopantetheinyl transferase: yhhU (P12B_c3572).
  Acyl-carrier protein => Pantetheine 4'-phosphate + Apo-[acyl-carrier protein]. Acyl-carrier protein + H2O <=> Pantetheine 4'-phosphate + Apo-[acyl-carrier protein] (R01623, EC 3.1.4.14). Catalysed by acyl carrier protein phosphodiesterase: acpH (P12B_c0416).
  Pyruvate => (S)-2-Acetolactate. (S)-2-Acetolactate + CO2 <=> 2 Pyruvate (R00226, EC 2.2.1.6). Catalysed by acetolactate synthase I/II/III large subunit: ilvI (P12B_c0070), ilvB (P12B_c3810), ilvG (P12B_c3898); acetolactate synthase I/III small subunit: ilvH (P12B_c0071), ilvN (P12B_c3809); acetolactate synthase II small subunit: ilvM (P12B_c3899).
  (S)-2-Acetolactate => (R)-2,3-Dihydroxy-3-methylbutanoate. (R)-2,3-Dihydroxy-3-methylbutanoate + NADP+ <=> (S)-2-Acetolactate + NADPH + H+ (R04439, EC 1.1.1.86). Catalysed by ketol-acid reductoisomerase: ilvC (P12B_c3904).
  (R)-2,3-Dihydroxy-3-methylbutanoate => 3-Methyl-2-oxobutanoic acid. (R)-2,3-Dihydroxy-3-methylbutanoate <=> 3-Methyl-2-oxobutanoic acid + H2O (R04441, EC 4.2.1.9). Catalysed by dihydroxy-acid dehydratase: ilvD (P12B_c3901).
  5,6-Dihydrouracil <=> Uracil. 5,6-Dihydrouracil + NAD+ <=> Uracil + NADH + H+ (R00977, EC 1.3.1.1). Catalysed by dihydropyrimidine dehydrogenase (NAD+) subunit PreT: yeiT (P12B_c2240); dihydropyrimidine dehydrogenase (NAD+) subunit PreA: P12B_c2241.
  5,6-Dihydrouracil => 3-Ureidopropionate. 5,6-Dihydrouracil + H2O <=> 3-Ureidopropionate (R02269, EC 3.5.2.2). Catalysed by dihydropyrimidinase: hyuA (P12B_c2971).
  Pantetheine => Pantetheine 4'-phosphate. ATP + Pantetheine <=> ADP + Pantetheine 4'-phosphate (R02971, EC 2.7.1.33). Catalysed by type I pantothenate kinase: coaA.
  N-((R)-Pantothenoyl)-L-cysteine => (R)-4'-Phosphopantothenoyl-L-cysteine. ATP + N-((R)-Pantothenoyl)-L-cysteine <=> ADP + (R)-4'-Phosphopantothenoyl-L-cysteine (R04391, EC 2.7.1.33). Catalysed by type I pantothenate kinase: coaA.

## Modules complete in this genome
  Valine/isoleucine biosynthesis, pyruvate => valine / 2-oxobutanoate => isoleucine (M00019)
  Pantothenate biosynthesis, valine/L-aspartate => pantothenate (M00119)
  Coenzyme A biosynthesis, pantothenate => CoA (M00120)
